One subsystem of 2702.441 (emmamglass/bacterialvaginosis_interactions), a genome-scale metabolic model of Gardnerella vaginalis: 7 reactions and 6 genes.
The model file names no subsystems; reactions are grouped by the subsystem or pathway that their identifiers have in BiGG, VMH, KEGG or MetaCyc, so a group may be only a fragment of its pathway.
Identifiers like gvh:HMPREF9231_0090 are KEGG genes, often of other species, which seem to stand in for this genome's matching genes.

reaction | equation | compartment | EC | gene rule | PMID
Hydroxyethylthiazole Kinase | 4-Methyl-5--2-hydroxyethyl-thiazole + ATP <-> 4-Methyl-5--2-phosphoethyl-thiazole + ADP + H+ | cytosol | 2.7.1.50 | gvh:HMPREF9231_0090 or gvg:HMPREF0421_20554 | -
glycine oxidase | Glycine -> Iminoglycine + 2 H+ | cytosol | 1.4.3.19 | gvg:HMPREF0421_20253 | -
Hydroxymethylpyrimidine Kinase (Phosphorylating) | Toxopyrimidine + ATP <-> ADP + H+ + 4-Amino-5-phosphomethyl-2-methylpyrimidine | cytosol | 2.7.1.49 | gvg:HMPREF0421_20209 | -
Hydroxymethylpyrimidine Phosphokinase | 4-Amino-5-phosphomethyl-2-methylpyrimidine + ATP <-> 4-Amino-2-methyl-5-diphosphomethylpyrimidine + ADP | cytosol | 2.7.4.7 | gvg:HMPREF0421_20209 | -
Rxnqt-4191.D | Thiamine phosphate + H2O -> Thiamin + Phosphate + H+ | cytosol | 3.1.3.-, 3.1.3.100, 3.1.3.2 | psuu:Psuf_007680 | -
Thiamine Pyrophosphokinase | ATP + Thiamin <-> AMP + TPP + H+ | cytosol | 2.7.6.2 | gvg:HMPREF0421_21167 | -
Thiamin Diphosphate Phosphohydrolase | H2O + TPP <-> Phosphate + H+ + Thiamine phosphate | cytosol | 3.6.1.15 | psuu:Psuf_007680 | -

Subsystem: Thiamine metabolism